Haemophilus_influenzae_Rd_KW20_SEED_model (yw595/SEED): Exchange and demand reactions
Organism: Haemophilus influenzae Rd KW20
99 reactions.

Boundary reactions, extracellular, both ways: (CH3)3N; L-Methionine S-oxide; Phenylpropanoate; Urea; Uridine; Deoxyinosine; Thiamin; Na+_Na; met-L-ala-L; Sorbitol; L-Isoleucine; L-Tyrosine; Thymidine; Deoxycytidine; Maltose; Ca2+; H2O; ala-L-glu-L; D-Glucose; Deoxyuridine; gly-asp-L; (CH3)3NO; Gly-Cys; Fumarate; Myristic acid; GLUM; gly-pro-L; L-Lactate; PAN; L-Methionine; Sulfate; Succinate; D-Fructose; Cytidine; Thyminose; L-Glutamate; Gly-Phe; Acetoacetate; D-Ribose; Uracil; Sucrose; Galactose; Ornithine; L-Valine; Phosphate; Gly-Tyr; Glycerol; L-Tryptophan; Dulcose; D-Methionine; Fe2+; Mn2+; Gly-Met; Mg_Mg; D-Mannose; ala-L-Thr-L; L-Serine; ocdca; D-Mannitol; H+; Zn2+; Gly-Leu; Co2+; Gly-Gln; Xylose; Deoxyadenosine; L-Leucine; L-Proline; Ala-Leu; O2; Palmitate; Cu2+; Nicotinamide; L-Arginine; Butyrate; Molybdate; CO2; L-alanylglycine; K+; L-methionine R-oxide; Ala-His; Glycerol-3-phosphate; Spermidine; Cl-; ala-L-asp-L; Adenosine; gly-glu-L; TRHL; Deoxyguanosine; Formate; gly-asn-L; fe3; N-Acetyl-D-glucosamine; Putrescine; Inosine; Cys-Gly; N-Acetyl-D-mannosamine; Ala-Gln.

Boundary reactions, cytosol, both ways: Biomass.